One subsystem of Model Exported from COBRA Toolbox (emilpaulitz/PCM), a genome-scale metabolic model of an organism or community that the file does not name: 6 reactions and 9 genes.

- H2O, water + Starch, X+5 glucose units => Maltose + Starch, X+3 glucose units in the chloroplast. amylase (EC 3.2.1.1, 3.2.1.2), encoded by (ATTul_0_1G62590 and ATTul_0_3G32970) or (ATTul_0_1G62590 and ATTul_0_4G10790) or (ATTul_0_1G62590 and At2g32290) or (ATTul_0_1G62590 and At4g15210) or (ATTul_0_1G62590 and At4g17090) or (ATTul_0_1G62590 and At5g18670). KEGG R06159.
- Maltose + Starch, X+1 glucose units => Glucose + Starch, X+2 glucose units in the chloroplast. disproportionating enzyme (EC 2.4.1.25), encoded by ATTul_0_5G63090. KEGG R06069.
- Maltose + Starch, X+2 glucose units => Glucose + Starch, X+3 glucose units in the chloroplast. disproportionating enzyme (EC 2.4.1.25), encoded by ATTul_0_5G63090. KEGG R06069.
- H2O, water + Starch, X+3 glucose units => Maltose + Starch, X+1 glucose units in the chloroplast. amylase (EC 3.2.1.1, 3.2.1.2), encoded by (ATTul_0_1G62590 and ATTul_0_3G32970) or (ATTul_0_1G62590 and ATTul_0_4G10790) or (ATTul_0_1G62590 and At2g32290) or (ATTul_0_1G62590 and At4g15210) or (ATTul_0_1G62590 and At4g17090) or (ATTul_0_1G62590 and At5g18670). KEGG R06159.
- 2 Starch, X+3 glucose units => Glucose + Starch, X+5 glucose units in the chloroplast. disproportionating enzyme (EC 2.4.1.25), encoded by ATTul_0_5G63090. KEGG R06069.
- Orthophosphate + Starch, X+2 glucose units => Glucose 1-phosphate + Starch, X+1 glucose units in the chloroplast. (starch) phosphorylase (EC 3.2.1.1, 2.4.1.1), encoded by ATTul_0_1G62590 and At3g46970.

Subsystem: starch degradation